One subsystem of Generic genome-scale metabolic model of Homo sapiens (QuantitativeBiology/ai-hackathon-humangem), a genome-scale metabolic model of Homo sapiens: 179 reactions and 4 genes.

1. cholesterol-ester plasma pool to cholesterol-ester-10,13,16,19-docosa conversion
   cholesterol-ester plasma pool -> 0.0001 cholesterol-ester-10,13,16,19-docosa + 0.0001 cholesterol-ester-10,13,16-docosa + 0.0001 cholesterol-ester-10-hepta + 0.0001 cholesterol-ester-11,14,17-eico + 0.0001 cholesterol-ester-11,14-eicosa + 0.0001 cholesterol-ester-11-docose + 0.0001 cholesterol-ester-11-eico + 0.0001 cholesterol-ester-12,15,18,21-tetracosa + 0.0001 cholesterol-ester-13,16,19-doco + 0.0001 cholesterol-ester-13,16-docosa + 0.0001 cholesterol-ester-13-docose + 0.0001 cholesterol-ester-13-eicose + 0.0001 cholesterol-ester-13-octade + 0.0001 cholesterol-ester-15-tetra + 0.0041 cholesterol-ester-4,7,10,13,16,19-doco + 0.0001 cholesterol-ester-4,7,10,13,16-docosa + 0.0071 cholesteryl (5Z,8Z,11Z,14Z,17Z)-eicosapentaenoate + 0.0001 cholesterol-ester-5,8,11-eico + 0.0001 cholesterol-ester-5-tetra + 0.0001 cholesterol-ester-6,9,12,15,18,21-tetra + 0.0001 cholesterol-ester-6,9,12,15,18-tetraco + 0.0001 cholesterol-ester-6,9,12,15-octa + 0.0001 cholesterol-ester-6,9-octa + 0.0001 cholesterol-ester-7,10,13,16,19-docosa + 0.0001 cholesterol-ester-7,10,13,16-docosa + 0.0406 cholesterol-ester-7-hexa + 0.0001 cholesterol-ester-7-octade + 0.0001 cholesterol-ester-7-tetrade + 0.0001 cholesterol-ester-8,11,14,17-eico + 0.0001 cholesterol-ester-8,11-eico + 0.0001 cholesterol-ester-9,12,15,18,21-tetra + 0.0001 cholesterol-ester-9,12,15,18-tetraco + 0.0001 cholesterol-ester-9-eicose + 0.0001 cholesterol-ester-9-heptade + 0.0001 cholesterol-ester-9-octa + 0.0001 cholesterol-ester-9-tetrade + 0.0518 cholesterol-ester-arach + 0.0001 cholesterol-ester-cis-vac + 0.005 cholesterol-ester-dihomo-gamma + 0.0001 cholesterol-ester-docosa + 0.0001 cholesterol-ester-eico + 0.0001 cholesterol-ester-gamma-lin + 0.0001 cholesterol-ester-heneico + 0.0001 cholesterol-ester-hepta + 0.0001 cholesterol-ester-hexacosa + 0.0001 cholesterol-ester-hexecose + 0.0001 cholesterol-ester-laur + 0.5254 cholesterol-ester-lin + 0.0061 cholesterol-ester-linolen + 0.0081 cholesterol-ester-myrist + 0.0001 cholesterol-ester-nanode + 0.1958 cholesterol-ester-ol + 0.138 cholesterol-ester-palm + 0.0001 cholesterol-ester-palmn + 0.0001 cholesterol-ester-penta + 0.0132 cholesterol-ester-stea + 0.0001 cholesterol-ester-tetraco + 0.0001 cholesterol-ester-trico + 0.0001 cholesterol-ester-tridec  (lysosome)

2. Steryl-ester acylhydrolase, EC 3.1.1.13
   cholesterol-ester-10,13,16,19-docosa + H2O -> 10,13,16,19-docosatetraenoic acid + cholesterol + H+  (lysosome)
   Genes: LIPA or CEL

3. Steryl-ester acylhydrolase, EC 3.1.1.13
   cholesterol-ester-10,13,16-docosa + H2O -> (10Z,13Z,16Z)-docosatrienoic acid + cholesterol + H+  (lysosome)
   Genes: LIPA or CEL

4. Steryl-ester acylhydrolase, EC 3.1.1.13
   cholesterol-ester-10-hepta + H2O -> (10Z)-heptadecenoic acid + cholesterol + H+  (lysosome)
   Genes: LIPA or CEL

5. Steryl-ester acylhydrolase, EC 3.1.1.13
   cholesterol-ester-11,14,17-eico + H2O -> (11Z,14Z,17Z)-eicosatrienoic acid + cholesterol + H+  (lysosome)
   Genes: LIPA or CEL

6. Steryl-ester acylhydrolase, EC 3.1.1.13
   cholesterol-ester-11,14-eicosa + H2O -> (11Z,14Z)-eicosadienoic acid + cholesterol + H+  (lysosome)
   Genes: LIPA or CEL

7. Steryl-ester acylhydrolase, EC 3.1.1.13
   cholesterol-ester-11-docose + H2O -> cholesterol + cis-cetoleic acid + H+  (lysosome)
   Genes: LIPA or CEL

8. Steryl-ester acylhydrolase, EC 3.1.1.13
   cholesterol-ester-11-eico + H2O -> cholesterol + cis-gondoic acid + H+  (lysosome)
   Genes: LIPA or CEL

9. Steryl-ester acylhydrolase, EC 3.1.1.13
   cholesterol-ester-12,15,18,21-tetracosa + H2O -> 12,15,18,21-tetracosatetraenoic acid + cholesterol + H+  (lysosome)
   Genes: LIPA or CEL

10. Steryl-ester acylhydrolase, EC 3.1.1.13
   cholesterol-ester-13,16,19-doco + H2O -> 13,16,19-docosatrienoic acid + cholesterol + H+  (lysosome)
   Genes: LIPA or CEL

11. Steryl-ester acylhydrolase, EC 3.1.1.13
   cholesterol-ester-13,16-docosa + H2O -> (13Z,16Z)-docosadienoic acid + cholesterol + H+  (lysosome)
   Genes: LIPA or CEL

12. Steryl-ester acylhydrolase, EC 3.1.1.13
   cholesterol-ester-13-docose + H2O -> cholesterol + cis-erucic acid + H+  (lysosome)
   Genes: LIPA or CEL

13. Steryl-ester acylhydrolase, EC 3.1.1.13
   cholesterol-ester-13-eicose + H2O -> (13Z)-eicosenoic acid + cholesterol + H+  (lysosome)
   Genes: LIPA or CEL

14. Steryl-ester acylhydrolase, EC 3.1.1.13
   cholesterol-ester-13-octade + H2O -> (13Z)-octadecenoic acid + cholesterol + H+  (lysosome)
   Genes: LIPA or CEL

15. Steryl-ester acylhydrolase, EC 3.1.1.13
   cholesterol-ester-15-tetra + H2O -> cholesterol + H+ + nervonic acid  (lysosome)
   Genes: LIPA or CEL

16. Steryl-ester acylhydrolase, EC 3.1.1.13
   cholesterol-ester-4,7,10,13,16,19-doco + H2O -> cholesterol + DHA + H+  (lysosome)
   Genes: LIPA or CEL

17. Steryl-ester acylhydrolase, EC 3.1.1.13
   cholesterol-ester-4,7,10,13,16-docosa + H2O -> (4Z,7Z,10Z,13Z,16Z)-DPA + cholesterol + H+  (lysosome)
   Genes: LIPA or CEL

18. Steryl-ester acylhydrolase, EC 3.1.1.13
   cholesteryl (5Z,8Z,11Z,14Z,17Z)-eicosapentaenoate + H2O -> cholesterol + EPA + H+  (lysosome)
   Genes: LIPA or CEL

19. Steryl-ester acylhydrolase, EC 3.1.1.13
   cholesterol-ester-5,8,11-eico + H2O -> cholesterol + H+ + mead acid  (lysosome)
   Genes: LIPA or CEL

20. Steryl-ester acylhydrolase, EC 3.1.1.13
   cholesterol-ester-5-tetra + H2O -> cholesterol + H+ + physeteric acid  (lysosome)
   Genes: LIPA or CEL

21. Steryl-ester acylhydrolase, EC 3.1.1.13
   cholesterol-ester-6,9,12,15,18,21-tetra + H2O -> (6Z,9Z,12Z,15Z,18Z,21Z)-THA + cholesterol + H+  (lysosome)
   Genes: LIPA or CEL

22. Steryl-ester acylhydrolase, EC 3.1.1.13
   cholesterol-ester-6,9,12,15,18-tetraco + H2O -> (6Z,9Z,12Z,15Z,18Z)-TPA + cholesterol + H+  (lysosome)
   Genes: LIPA or CEL

23. Steryl-ester acylhydrolase, EC 3.1.1.13
   cholesterol-ester-6,9,12,15-octa + H2O -> cholesterol + H+ + stearidonic acid  (lysosome)
   Genes: LIPA or CEL

24. Steryl-ester acylhydrolase, EC 3.1.1.13
   cholesterol-ester-6,9-octa + H2O -> (6Z,9Z)-octadecadienoic acid + cholesterol + H+  (lysosome)
   Genes: LIPA or CEL

25. Steryl-ester acylhydrolase, EC 3.1.1.13
   cholesterol-ester-7,10,13,16,19-docosa + H2O -> cholesterol + DPA + H+  (lysosome)
   Genes: LIPA or CEL

26. Steryl-ester acylhydrolase, EC 3.1.1.13
   cholesterol-ester-7,10,13,16-docosa + H2O -> adrenic acid + cholesterol + H+  (lysosome)
   Genes: LIPA or CEL

27. Steryl-ester acylhydrolase, EC 3.1.1.13
   cholesterol-ester-7-hexa + H2O -> 7-palmitoleic acid + cholesterol + H+  (lysosome)
   Genes: LIPA or CEL

28. Steryl-ester acylhydrolase, EC 3.1.1.13
   cholesterol-ester-7-octade + H2O -> (7Z)-octadecenoic acid + cholesterol + H+  (lysosome)
   Genes: LIPA or CEL

29. Steryl-ester acylhydrolase, EC 3.1.1.13
   cholesterol-ester-7-tetrade + H2O -> (7Z)-tetradecenoic acid + cholesterol + H+  (lysosome)
   Genes: LIPA or CEL

30. Steryl-ester acylhydrolase, EC 3.1.1.13
   cholesterol-ester-8,11,14,17-eico + H2O -> cholesterol + H+ + omega-3-arachidonic acid  (lysosome)
   Genes: LIPA or CEL

31. Steryl-ester acylhydrolase, EC 3.1.1.13
   cholesterol-ester-8,11-eico + H2O -> 8,11-eicosadienoic acid + cholesterol + H+  (lysosome)
   Genes: LIPA or CEL

32. Steryl-ester acylhydrolase, EC 3.1.1.13
   cholesterol-ester-9,12,15,18,21-tetra + H2O -> (9Z,12Z,15Z,18Z,21Z)-TPA + cholesterol + H+  (lysosome)
   Genes: LIPA or CEL

33. Steryl-ester acylhydrolase, EC 3.1.1.13
   cholesterol-ester-9,12,15,18-tetraco + H2O -> (9Z,12Z,15Z,18Z)-TTA + cholesterol + H+  (lysosome)
   Genes: LIPA or CEL

34. Steryl-ester acylhydrolase, EC 3.1.1.13
   cholesterol-ester-9-eicose + H2O -> 9-eicosenoic acid + cholesterol + H+  (lysosome)
   Genes: LIPA or CEL

35. Steryl-ester acylhydrolase, EC 3.1.1.13
   cholesterol-ester-9-heptade + H2O -> 9-heptadecylenic acid + cholesterol + H+  (lysosome)
   Genes: LIPA or CEL

36. Steryl-ester acylhydrolase, EC 3.1.1.13
   cholesterol-ester-9-octa + H2O -> cholesterol + elaidate + H+  (lysosome)
   Genes: LIPA or CEL

37. Steryl-ester acylhydrolase, EC 3.1.1.13
   cholesterol-ester-9-tetrade + H2O -> (9E)-tetradecenoic acid + cholesterol + H+  (lysosome)
   Genes: LIPA or CEL

38. Steryl-ester acylhydrolase, EC 3.1.1.13
   cholesterol-ester-arach + H2O -> arachidonate + cholesterol + H+  (lysosome)
   Genes: LIPA or CEL
   Evidence: PMID 11230747, 8112342

39. Steryl-ester acylhydrolase, EC 3.1.1.13
   cholesterol-ester-cis-vac + H2O -> cholesterol + cis-vaccenic acid + H+  (lysosome)
   Genes: LIPA or CEL

40. Steryl-ester acylhydrolase, EC 3.1.1.13
   cholesterol-ester-dihomo-gamma + H2O -> cholesterol + dihomo-gamma-linolenate + H+  (lysosome)
   Genes: LIPA or CEL

41. Steryl-ester acylhydrolase, EC 3.1.1.13
   cholesterol-ester-docosa + H2O -> behenic acid + cholesterol + H+  (lysosome)
   Genes: LIPA or CEL

42. Steryl-ester acylhydrolase, EC 3.1.1.13
   cholesterol-ester-eico + H2O -> cholesterol + eicosanoate + H+  (lysosome)
   Genes: LIPA or CEL

43. Steryl-ester acylhydrolase, EC 3.1.1.13
   cholesterol-ester-gamma-lin + H2O -> cholesterol + gamma-linolenate + H+  (lysosome)
   Genes: LIPA or CEL

44. Steryl-ester acylhydrolase, EC 3.1.1.13
   cholesterol-ester-heneico + H2O -> cholesterol + H+ + heneicosanoic acid  (lysosome)
   Genes: LIPA or CEL

45. Steryl-ester acylhydrolase, EC 3.1.1.13
   cholesterol-ester-hepta + H2O -> cholesterol + H+ + margaric acid  (lysosome)
   Genes: LIPA or CEL

46. Steryl-ester acylhydrolase, EC 3.1.1.13
   cholesterol-ester-hexacosa + H2O -> cerotic acid + cholesterol + H+  (lysosome)
   Genes: LIPA or CEL

47. Steryl-ester acylhydrolase, EC 3.1.1.13
   cholesterol-ester-hexecose + H2O -> cholesterol + H+ + ximenic acid  (lysosome)
   Genes: LIPA or CEL

48. Steryl-ester acylhydrolase, EC 3.1.1.13
   cholesterol-ester-laur + H2O -> cholesterol + H+ + lauric acid  (lysosome)
   Genes: LIPA or CEL

49. Steryl-ester acylhydrolase, EC 3.1.1.13
   cholesterol-ester-lin + H2O -> cholesterol + H+ + linoleate  (lysosome)
   Genes: LIPA or CEL
   Evidence: PMID 11230747, 8112342

50. Steryl-ester acylhydrolase, EC 3.1.1.13
   cholesterol-ester-linolen + H2O -> cholesterol + H+ + linolenate  (lysosome)
   Genes: LIPA or CEL

51. Steryl-ester acylhydrolase, EC 3.1.1.13
   cholesterol-ester-myrist + H2O -> cholesterol + H+ + myristic acid  (lysosome)
   Genes: LIPA or CEL

52. cholesterol-ester plasma pool to cholesterol-ester-10,13,16,19-docosa conversion
   cholesterol-ester plasma pool <-> 0.0001 cholesterol-ester-10,13,16,19-docosa + 0.0001 cholesterol-ester-10,13,16-docosa + 0.0001 cholesterol-ester-10-hepta + 0.0001 cholesterol-ester-11,14,17-eico + 0.0001 cholesterol-ester-11,14-eicosa + 0.0001 cholesterol-ester-11-docose + 0.0001 cholesterol-ester-11-eico + 0.0001 cholesterol-ester-12,15,18,21-tetracosa + 0.0001 cholesterol-ester-13,16,19-doco + 0.0001 cholesterol-ester-13,16-docosa + 0.0001 cholesterol-ester-13-docose + 0.0001 cholesterol-ester-13-eicose + 0.0001 cholesterol-ester-13-octade + 0.0001 cholesterol-ester-15-tetra + 0.0041 cholesterol-ester-4,7,10,13,16,19-doco + 0.0001 cholesterol-ester-4,7,10,13,16-docosa + 0.0071 cholesteryl (5Z,8Z,11Z,14Z,17Z)-eicosapentaenoate + 0.0001 cholesterol-ester-5,8,11-eico + 0.0001 cholesterol-ester-5-tetra + 0.0001 cholesterol-ester-6,9,12,15,18,21-tetra + 0.0001 cholesterol-ester-6,9,12,15,18-tetraco + 0.0001 cholesterol-ester-6,9,12,15-octa + 0.0001 cholesterol-ester-6,9-octa + 0.0001 cholesterol-ester-7,10,13,16,19-docosa + 0.0001 cholesterol-ester-7,10,13,16-docosa + 0.0406 cholesterol-ester-7-hexa + 0.0001 cholesterol-ester-7-octade + 0.0001 cholesterol-ester-7-tetrade + 0.0001 cholesterol-ester-8,11,14,17-eico + 0.0001 cholesterol-ester-8,11-eico + 0.0001 cholesterol-ester-9,12,15,18,21-tetra + 0.0001 cholesterol-ester-9,12,15,18-tetraco + 0.0001 cholesterol-ester-9-eicose + 0.0001 cholesterol-ester-9-heptade + 0.0001 cholesterol-ester-9-octa + 0.0001 cholesterol-ester-9-tetrade + 0.0518 cholesterol-ester-arach + 0.0001 cholesterol-ester-cis-vac + 0.005 cholesterol-ester-dihomo-gamma + 0.0001 cholesterol-ester-docosa + 0.0001 cholesterol-ester-eico + 0.0001 cholesterol-ester-gamma-lin + 0.0001 cholesterol-ester-heneico + 0.0001 cholesterol-ester-hepta + 0.0001 cholesterol-ester-hexacosa + 0.0001 cholesterol-ester-hexecose + 0.0001 cholesterol-ester-laur + 0.5254 cholesterol-ester-lin + 0.0061 cholesterol-ester-linolen + 0.0081 cholesterol-ester-myrist + 0.0001 cholesterol-ester-nanode + 0.1958 cholesterol-ester-ol + 0.138 cholesterol-ester-palm + 0.0001 cholesterol-ester-palmn + 0.0001 cholesterol-ester-penta + 0.0132 cholesterol-ester-stea + 0.0001 cholesterol-ester-tetraco + 0.0001 cholesterol-ester-trico + 0.0001 cholesterol-ester-tridec  (endoplasmic reticulum)

53. Steryl-ester acylhydrolase, EC 3.1.1.13
   cholesterol-ester-10,13,16,19-docosa + H2O -> 10,13,16,19-docosatetraenoic acid + cholesterol + H+  (endoplasmic reticulum)
   Genes: LIPA or CEL

54. Acyl-CoA:cholesterol O-acyltransferase, EC 2.3.1.26
   cholesterol + lauroyl-CoA -> cholesterol-ester-laur + CoA  (endoplasmic reticulum)
   Genes: SOAT1 or SOAT2

55. Steryl-ester acylhydrolase, EC 3.1.1.13
   cholesterol-ester-laur + H2O -> cholesterol + H+ + lauric acid  (endoplasmic reticulum)
   Genes: LIPA or CEL

56. Acyl-CoA:cholesterol O-acyltransferase, EC 2.3.1.26
   cholesterol + tridecanoyl-CoA -> cholesterol-ester-tridec + CoA  (endoplasmic reticulum)
   Genes: SOAT1 or SOAT2

57. Steryl-ester acylhydrolase, EC 3.1.1.13
   cholesterol-ester-tridec + H2O -> cholesterol + H+ + tridecylic acid  (endoplasmic reticulum)
   Genes: LIPA or CEL

58. Acyl-CoA:cholesterol O-acyltransferase, EC 2.3.1.26
   cholesterol + myristoyl-CoA -> cholesterol-ester-myrist + CoA  (endoplasmic reticulum)
   Genes: SOAT1 or SOAT2

59. Steryl-ester acylhydrolase, EC 3.1.1.13
   cholesterol-ester-myrist + H2O -> cholesterol + H+ + myristic acid  (endoplasmic reticulum)
   Genes: LIPA or CEL

60. Acyl-CoA:cholesterol O-acyltransferase, EC 2.3.1.26
   (9E)-tetradecenoyl-CoA + cholesterol -> cholesterol-ester-9-tetrade + CoA  (endoplasmic reticulum)
   Genes: SOAT1 or SOAT2

61. Steryl-ester acylhydrolase, EC 3.1.1.13
   cholesterol-ester-9-tetrade + H2O -> (9E)-tetradecenoic acid + cholesterol + H+  (endoplasmic reticulum)
   Genes: LIPA or CEL

62. Acyl-CoA:cholesterol O-acyltransferase, EC 2.3.1.26
   (7Z)-tetradecenoyl-CoA + cholesterol -> cholesterol-ester-7-tetrade + CoA  (endoplasmic reticulum)
   Genes: SOAT1 or SOAT2

63. Steryl-ester acylhydrolase, EC 3.1.1.13
   cholesterol-ester-7-tetrade + H2O -> (7Z)-tetradecenoic acid + cholesterol + H+  (endoplasmic reticulum)
   Genes: LIPA or CEL

64. Acyl-CoA:cholesterol O-acyltransferase, EC 2.3.1.26
   5-tetradecenoyl-CoA + cholesterol -> cholesterol-ester-5-tetra + CoA  (endoplasmic reticulum)
   Genes: SOAT1 or SOAT2

65. Steryl-ester acylhydrolase, EC 3.1.1.13
   cholesterol-ester-5-tetra + H2O -> cholesterol + H+ + physeteric acid  (endoplasmic reticulum)
   Genes: LIPA or CEL

66. Acyl-CoA:cholesterol O-acyltransferase, EC 2.3.1.26
   cholesterol + pentadecanoyl-CoA -> cholesterol-ester-penta + CoA  (endoplasmic reticulum)
   Genes: SOAT1 or SOAT2

67. Steryl-ester acylhydrolase, EC 3.1.1.13
   cholesterol-ester-penta + H2O -> cholesterol + H+ + pentadecylic acid  (endoplasmic reticulum)
   Genes: LIPA or CEL

68. Acyl-CoA:cholesterol O-acyltransferase, EC 2.3.1.26
   cholesterol + palmitoyl-CoA -> cholesterol-ester-palm + CoA  (endoplasmic reticulum)
   Genes: SOAT1 or SOAT2
   Evidence: PMID 2760547, 7822296, 9242919

69. Steryl-ester acylhydrolase, EC 3.1.1.13
   cholesterol-ester-palm + H2O -> cholesterol + H+ + palmitate  (endoplasmic reticulum)
   Genes: LIPA or CEL
   Evidence: PMID 11230747, 8112342

70. Acyl-CoA:cholesterol O-acyltransferase, EC 2.3.1.26
   7-hexadecenoyl-CoA + cholesterol -> cholesterol-ester-7-hexa + CoA  (endoplasmic reticulum)
   Genes: SOAT1 or SOAT2

71. Steryl-ester acylhydrolase, EC 3.1.1.13
   cholesterol-ester-7-hexa + H2O -> 7-palmitoleic acid + cholesterol + H+  (endoplasmic reticulum)
   Genes: LIPA or CEL

72. Acyl-CoA:cholesterol O-acyltransferase, EC 2.3.1.26
   cholesterol + palmitoleoyl-CoA -> cholesterol-ester-palmn + CoA  (endoplasmic reticulum)
   Genes: SOAT1 or SOAT2
   Evidence: PMID 2760547, 7822296, 9242919

73. Steryl-ester acylhydrolase, EC 3.1.1.13
   cholesterol-ester-palmn + H2O -> cholesterol + H+ + palmitolate  (endoplasmic reticulum)
   Genes: LIPA or CEL
   Evidence: PMID 11230747, 8112342

74. Acyl-CoA:cholesterol O-acyltransferase, EC 2.3.1.26
   cholesterol + heptadecanoyl-CoA -> cholesterol-ester-hepta + CoA  (endoplasmic reticulum)
   Genes: SOAT1 or SOAT2

75. Steryl-ester acylhydrolase, EC 3.1.1.13
   cholesterol-ester-hepta + H2O -> cholesterol + H+ + margaric acid  (endoplasmic reticulum)
   Genes: LIPA or CEL

76. Acyl-CoA:cholesterol O-acyltransferase, EC 2.3.1.26
   (10Z)-heptadecenoyl-CoA + cholesterol -> cholesterol-ester-10-hepta + CoA  (endoplasmic reticulum)
   Genes: SOAT1 or SOAT2

77. Steryl-ester acylhydrolase, EC 3.1.1.13
   cholesterol-ester-10-hepta + H2O -> (10Z)-heptadecenoic acid + cholesterol + H+  (endoplasmic reticulum)
   Genes: LIPA or CEL

78. Acyl-CoA:cholesterol O-acyltransferase, EC 2.3.1.26
   9-heptadecenoyl-CoA + cholesterol -> cholesterol-ester-9-heptade + CoA  (endoplasmic reticulum)
   Genes: SOAT1 or SOAT2

79. Steryl-ester acylhydrolase, EC 3.1.1.13
   cholesterol-ester-9-heptade + H2O -> 9-heptadecylenic acid + cholesterol + H+  (endoplasmic reticulum)
   Genes: LIPA or CEL

80. Acyl-CoA:cholesterol O-acyltransferase, EC 2.3.1.26
   cholesterol + stearoyl-CoA -> cholesterol-ester-stea + CoA  (endoplasmic reticulum)
   Genes: SOAT1 or SOAT2
   Evidence: PMID 2760547, 7822296, 9242919

81. Steryl-ester acylhydrolase, EC 3.1.1.13
   cholesterol-ester-stea + H2O -> cholesterol + H+ + stearate  (endoplasmic reticulum)
   Genes: LIPA or CEL
   Evidence: PMID 11230747, 8112342

82. Acyl-CoA:cholesterol O-acyltransferase, EC 2.3.1.26
   (13Z)-octadecenoyl-CoA + cholesterol -> cholesterol-ester-13-octade + CoA  (endoplasmic reticulum)
   Genes: SOAT1 or SOAT2

83. Steryl-ester acylhydrolase, EC 3.1.1.13
   cholesterol-ester-13-octade + H2O -> (13Z)-octadecenoic acid + cholesterol + H+  (endoplasmic reticulum)
   Genes: LIPA or CEL

84. Acyl-CoA:cholesterol O-acyltransferase, EC 2.3.1.26
   cholesterol + cis-vaccenoyl-CoA -> cholesterol-ester-cis-vac + CoA  (endoplasmic reticulum)
   Genes: SOAT1 or SOAT2

85. Steryl-ester acylhydrolase, EC 3.1.1.13
   cholesterol-ester-cis-vac + H2O -> cholesterol + cis-vaccenic acid + H+  (endoplasmic reticulum)
   Genes: LIPA or CEL

86. Acyl-CoA:cholesterol O-acyltransferase, EC 2.3.1.26
   cholesterol + oleoyl-CoA -> cholesterol-ester-ol + CoA  (endoplasmic reticulum)
   Genes: SOAT1 or SOAT2
   Evidence: PMID 2760547, 7822296, 9242919

87. Steryl-ester acylhydrolase, EC 3.1.1.13
   cholesterol-ester-ol + H2O -> cholesterol + H+ + oleate  (endoplasmic reticulum)
   Genes: LIPA or CEL
   Evidence: PMID 11230747, 8112342

88. Acyl-CoA:cholesterol O-acyltransferase, EC 2.3.1.26
   (9E)-octadecenoyl-CoA + cholesterol -> cholesterol-ester-9-octa + CoA  (endoplasmic reticulum)
   Genes: SOAT1 or SOAT2

89. Steryl-ester acylhydrolase, EC 3.1.1.13
   cholesterol-ester-9-octa + H2O -> cholesterol + elaidate + H+  (endoplasmic reticulum)
   Genes: LIPA or CEL

90. Acyl-CoA:cholesterol O-acyltransferase, EC 2.3.1.26
   (7Z)-octadecenoyl-CoA + cholesterol -> cholesterol-ester-7-octade + CoA  (endoplasmic reticulum)
   Genes: SOAT1 or SOAT2

91. Steryl-ester acylhydrolase, EC 3.1.1.13
   cholesterol-ester-7-octade + H2O -> (7Z)-octadecenoic acid + cholesterol + H+  (endoplasmic reticulum)
   Genes: LIPA or CEL

92. Acyl-CoA:cholesterol O-acyltransferase, EC 2.3.1.26
   (6Z,9Z)-octadecadienoyl-CoA + cholesterol -> cholesterol-ester-6,9-octa + CoA  (endoplasmic reticulum)
   Genes: SOAT1 or SOAT2

93. Steryl-ester acylhydrolase, EC 3.1.1.13
   cholesterol-ester-6,9-octa + H2O -> (6Z,9Z)-octadecadienoic acid + cholesterol + H+  (endoplasmic reticulum)
   Genes: LIPA or CEL

94. Acyl-CoA:cholesterol O-acyltransferase, EC 2.3.1.26
   cholesterol + nonadecanoyl-CoA -> cholesterol-ester-nanode + CoA  (endoplasmic reticulum)
   Genes: SOAT1 or SOAT2

95. Steryl-ester acylhydrolase, EC 3.1.1.13
   cholesterol-ester-nanode + H2O -> cholesterol + H+ + nonadecylic acid  (endoplasmic reticulum)
   Genes: LIPA or CEL

96. Acyl-CoA:cholesterol O-acyltransferase, EC 2.3.1.26
   cholesterol + eicosanoyl-CoA -> cholesterol-ester-eico + CoA  (endoplasmic reticulum)
   Genes: SOAT1 or SOAT2

97. Steryl-ester acylhydrolase, EC 3.1.1.13
   cholesterol-ester-eico + H2O -> cholesterol + eicosanoate + H+  (endoplasmic reticulum)
   Genes: LIPA or CEL

98. Acyl-CoA:cholesterol O-acyltransferase, EC 2.3.1.26
   (13Z)-eicosenoyl-CoA + cholesterol -> cholesterol-ester-13-eicose + CoA  (endoplasmic reticulum)
   Genes: SOAT1 or SOAT2

99. Steryl-ester acylhydrolase, EC 3.1.1.13
   cholesterol-ester-13-eicose + H2O -> (13Z)-eicosenoic acid + cholesterol + H+  (endoplasmic reticulum)
   Genes: LIPA or CEL

100. Acyl-CoA:cholesterol O-acyltransferase, EC 2.3.1.26
   (11Z)-eicosenoyl-CoA + cholesterol -> cholesterol-ester-11-eico + CoA  (endoplasmic reticulum)
   Genes: SOAT1 or SOAT2

101. Steryl-ester acylhydrolase, EC 3.1.1.13
   cholesterol-ester-11-eico + H2O -> cholesterol + cis-gondoic acid + H+  (endoplasmic reticulum)
   Genes: LIPA or CEL

102. Acyl-CoA:cholesterol O-acyltransferase, EC 2.3.1.26
   9-eicosenoyl-CoA + cholesterol -> cholesterol-ester-9-eicose + CoA  (endoplasmic reticulum)
   Genes: SOAT1 or SOAT2

103. Steryl-ester acylhydrolase, EC 3.1.1.13
   cholesterol-ester-9-eicose + H2O -> 9-eicosenoic acid + cholesterol + H+  (endoplasmic reticulum)
   Genes: LIPA or CEL

104. Acyl-CoA:cholesterol O-acyltransferase, EC 2.3.1.26
   (8Z,11Z)-eicosadienoyl-CoA + cholesterol -> cholesterol-ester-8,11-eico + CoA  (endoplasmic reticulum)
   Genes: SOAT1 or SOAT2

105. Steryl-ester acylhydrolase, EC 3.1.1.13
   cholesterol-ester-8,11-eico + H2O -> 8,11-eicosadienoic acid + cholesterol + H+  (endoplasmic reticulum)
   Genes: LIPA or CEL

106. Acyl-CoA:cholesterol O-acyltransferase, EC 2.3.1.26
   (5Z,8Z,11Z)-eicosatrienoyl-CoA + cholesterol -> cholesterol-ester-5,8,11-eico + CoA  (endoplasmic reticulum)
   Genes: SOAT1 or SOAT2

107. Steryl-ester acylhydrolase, EC 3.1.1.13
   cholesterol-ester-5,8,11-eico + H2O -> cholesterol + H+ + mead acid  (endoplasmic reticulum)
   Genes: LIPA or CEL

108. Acyl-CoA:cholesterol O-acyltransferase, EC 2.3.1.26
   cholesterol + heneicosanoyl-CoA -> cholesterol-ester-heneico + CoA  (endoplasmic reticulum)
   Genes: SOAT1 or SOAT2

109. Steryl-ester acylhydrolase, EC 3.1.1.13
   cholesterol-ester-heneico + H2O -> cholesterol + H+ + heneicosanoic acid  (endoplasmic reticulum)
   Genes: LIPA or CEL

110. Acyl-CoA:cholesterol O-acyltransferase, EC 2.3.1.26
   cholesterol + docosanoyl-CoA -> cholesterol-ester-docosa + CoA  (endoplasmic reticulum)
   Genes: SOAT1 or SOAT2

111. Steryl-ester acylhydrolase, EC 3.1.1.13
   cholesterol-ester-docosa + H2O -> behenic acid + cholesterol + H+  (endoplasmic reticulum)
   Genes: LIPA or CEL

112. Acyl-CoA:cholesterol O-acyltransferase, EC 2.3.1.26
   (13Z)-docosenoyl-CoA + cholesterol -> cholesterol-ester-13-docose + CoA  (endoplasmic reticulum)
   Genes: SOAT1 or SOAT2

113. Steryl-ester acylhydrolase, EC 3.1.1.13
   cholesterol-ester-13-docose + H2O -> cholesterol + cis-erucic acid + H+  (endoplasmic reticulum)
   Genes: LIPA or CEL

114. Acyl-CoA:cholesterol O-acyltransferase, EC 2.3.1.26
   (11Z)-docosenoyl-CoA + cholesterol -> cholesterol-ester-11-docose + CoA  (endoplasmic reticulum)
   Genes: SOAT1 or SOAT2

115. Steryl-ester acylhydrolase, EC 3.1.1.13
   cholesterol-ester-11-docose + H2O -> cholesterol + cis-cetoleic acid + H+  (endoplasmic reticulum)
   Genes: LIPA or CEL

116. Acyl-CoA:cholesterol O-acyltransferase, EC 2.3.1.26
   cholesterol + tricosanoyl-CoA -> cholesterol-ester-trico + CoA  (endoplasmic reticulum)
   Genes: SOAT1 or SOAT2

117. Steryl-ester acylhydrolase, EC 3.1.1.13
   cholesterol-ester-trico + H2O -> cholesterol + H+ + tricosanoic acid  (endoplasmic reticulum)
   Genes: LIPA or CEL

118. Acyl-CoA:cholesterol O-acyltransferase, EC 2.3.1.26
   cholesterol + tetracosanoyl-CoA -> cholesterol-ester-tetraco + CoA  (endoplasmic reticulum)
   Genes: SOAT1 or SOAT2

119. Steryl-ester acylhydrolase, EC 3.1.1.13
   cholesterol-ester-tetraco + H2O -> cholesterol + H+ + lignocerate  (endoplasmic reticulum)
   Genes: LIPA or CEL

120. Acyl-CoA:cholesterol O-acyltransferase, EC 2.3.1.26
   (15Z)-tetracosenoyl-CoA + cholesterol -> cholesterol-ester-15-tetra + CoA  (endoplasmic reticulum)
   Genes: SOAT1 or SOAT2

121. Steryl-ester acylhydrolase, EC 3.1.1.13
   cholesterol-ester-15-tetra + H2O -> cholesterol + H+ + nervonic acid  (endoplasmic reticulum)
   Genes: LIPA or CEL

122. Acyl-CoA:cholesterol O-acyltransferase, EC 2.3.1.26
   cholesterol + hexacosanoyl-CoA -> cholesterol-ester-hexacosa + CoA  (endoplasmic reticulum)
   Genes: SOAT1 or SOAT2

123. Steryl-ester acylhydrolase, EC 3.1.1.13
   cholesterol-ester-hexacosa + H2O -> cerotic acid + cholesterol + H+  (endoplasmic reticulum)
   Genes: LIPA or CEL

124. Acyl-CoA:cholesterol O-acyltransferase, EC 2.3.1.26
   cholesterol + hexacosenoyl-CoA -> cholesterol-ester-hexecose + CoA  (endoplasmic reticulum)
   Genes: SOAT1 or SOAT2

125. Steryl-ester acylhydrolase, EC 3.1.1.13
   cholesterol-ester-hexecose + H2O -> cholesterol + H+ + ximenic acid  (endoplasmic reticulum)
   Genes: LIPA or CEL

126. Acyl-CoA:cholesterol O-acyltransferase, EC 2.3.1.26
   cholesterol + linolenoyl-CoA -> cholesterol-ester-linolen + CoA  (endoplasmic reticulum)
   Genes: SOAT1 or SOAT2
   Evidence: PMID 2760547, 7822296, 9242919

127. Steryl-ester acylhydrolase, EC 3.1.1.13
   cholesterol-ester-linolen + H2O -> cholesterol + H+ + linolenate  (endoplasmic reticulum)
   Genes: LIPA or CEL
   Evidence: PMID 11230747, 8112342

128. Acyl-CoA:cholesterol O-acyltransferase, EC 2.3.1.26
   (6Z,9Z,12Z,15Z)-octadecatetraenoyl-CoA + cholesterol -> cholesterol-ester-6,9,12,15-octa + CoA  (endoplasmic reticulum)
   Genes: SOAT1 or SOAT2

129. Steryl-ester acylhydrolase, EC 3.1.1.13
   cholesterol-ester-6,9,12,15-octa + H2O -> cholesterol + H+ + stearidonic acid  (endoplasmic reticulum)
   Genes: LIPA or CEL

130. Acyl-CoA:cholesterol O-acyltransferase, EC 2.3.1.26
   (8Z,11Z,14Z,17Z)-eicosatetraenoyl-CoA + cholesterol -> cholesterol-ester-8,11,14,17-eico + CoA  (endoplasmic reticulum)
   Genes: SOAT1 or SOAT2

131. Steryl-ester acylhydrolase, EC 3.1.1.13
   cholesterol-ester-8,11,14,17-eico + H2O -> cholesterol + H+ + omega-3-arachidonic acid  (endoplasmic reticulum)
   Genes: LIPA or CEL

132. Acyl-CoA:cholesterol O-acyltransferase, EC 2.3.1.26
   (5Z,8Z,11Z,14Z,17Z)-eicosapentaenoyl-CoA + cholesterol -> cholesteryl (5Z,8Z,11Z,14Z,17Z)-eicosapentaenoate + CoA  (endoplasmic reticulum)
   Genes: SOAT1 or SOAT2

133. Steryl-ester acylhydrolase, EC 3.1.1.13
   cholesteryl (5Z,8Z,11Z,14Z,17Z)-eicosapentaenoate + H2O -> cholesterol + EPA + H+  (endoplasmic reticulum)
   Genes: LIPA or CEL

134. Acyl-CoA:cholesterol O-acyltransferase, EC 2.3.1.26
   (7Z,10Z,13Z,16Z,19Z)-docosapentaenoyl-CoA + cholesterol -> cholesterol-ester-7,10,13,16,19-docosa + CoA  (endoplasmic reticulum)
   Genes: SOAT1 or SOAT2

135. Steryl-ester acylhydrolase, EC 3.1.1.13
   cholesterol-ester-7,10,13,16,19-docosa + H2O -> cholesterol + DPA + H+  (endoplasmic reticulum)
   Genes: LIPA or CEL

136. Acyl-CoA:cholesterol O-acyltransferase, EC 2.3.1.26
   (9Z,12Z,15Z,18Z,21Z)-tetracosapentaenoyl-CoA + cholesterol -> cholesterol-ester-9,12,15,18,21-tetra + CoA  (endoplasmic reticulum)
   Genes: SOAT1 or SOAT2

137. Steryl-ester acylhydrolase, EC 3.1.1.13
   cholesterol-ester-9,12,15,18,21-tetra + H2O -> (9Z,12Z,15Z,18Z,21Z)-TPA + cholesterol + H+  (endoplasmic reticulum)
   Genes: LIPA or CEL

138. Acyl-CoA:cholesterol O-acyltransferase, EC 2.3.1.26
   (6Z,9Z,12Z,15Z,18Z,21Z)-tetracosahexaenoyl-CoA + cholesterol -> cholesterol-ester-6,9,12,15,18,21-tetra + CoA  (endoplasmic reticulum)
   Genes: SOAT1 or SOAT2

139. Steryl-ester acylhydrolase, EC 3.1.1.13
   cholesterol-ester-6,9,12,15,18,21-tetra + H2O -> (6Z,9Z,12Z,15Z,18Z,21Z)-THA + cholesterol + H+  (endoplasmic reticulum)
   Genes: LIPA or CEL

140. Acyl-CoA:cholesterol O-acyltransferase, EC 2.3.1.26
   (4Z,7Z,10Z,13Z,16Z,19Z)-docosahexaenoyl-CoA + cholesterol -> cholesterol-ester-4,7,10,13,16,19-doco + CoA  (endoplasmic reticulum)
   Genes: SOAT1 or SOAT2

141. Steryl-ester acylhydrolase, EC 3.1.1.13
   cholesterol-ester-4,7,10,13,16,19-doco + H2O -> cholesterol + DHA + H+  (endoplasmic reticulum)
   Genes: LIPA or CEL

142. Acyl-CoA:cholesterol O-acyltransferase, EC 2.3.1.26
   (11Z,14Z,17Z)-eicosatrienoyl-CoA + cholesterol -> cholesterol-ester-11,14,17-eico + CoA  (endoplasmic reticulum)
   Genes: SOAT1 or SOAT2

143. Steryl-ester acylhydrolase, EC 3.1.1.13
   cholesterol-ester-11,14,17-eico + H2O -> (11Z,14Z,17Z)-eicosatrienoic acid + cholesterol + H+  (endoplasmic reticulum)
   Genes: LIPA or CEL

144. Acyl-CoA:cholesterol O-acyltransferase, EC 2.3.1.26
   13,16,19-docosatrienoyl-CoA + cholesterol -> cholesterol-ester-13,16,19-doco + CoA  (endoplasmic reticulum)
   Genes: SOAT1 or SOAT2

145. Steryl-ester acylhydrolase, EC 3.1.1.13
   cholesterol-ester-13,16,19-doco + H2O -> 13,16,19-docosatrienoic acid + cholesterol + H+  (endoplasmic reticulum)
   Genes: LIPA or CEL

146. Acyl-CoA:cholesterol O-acyltransferase, EC 2.3.1.26
   10,13,16,19-docosatetraenoyl-CoA + cholesterol -> cholesterol-ester-10,13,16,19-docosa + CoA  (endoplasmic reticulum)
   Genes: SOAT1 or SOAT2

147. Acyl-CoA:cholesterol O-acyltransferase, EC 2.3.1.26
   12,15,18,21-tetracosatetraenoyl-CoA + cholesterol -> cholesterol-ester-12,15,18,21-tetracosa + CoA  (endoplasmic reticulum)
   Genes: SOAT1 or SOAT2

148. Steryl-ester acylhydrolase, EC 3.1.1.13
   cholesterol-ester-12,15,18,21-tetracosa + H2O -> 12,15,18,21-tetracosatetraenoic acid + cholesterol + H+  (endoplasmic reticulum)
   Genes: LIPA or CEL

149. Acyl-CoA:cholesterol O-acyltransferase, EC 2.3.1.26
   cholesterol + linoleoyl-CoA -> cholesterol-ester-lin + CoA  (endoplasmic reticulum)
   Genes: SOAT1 or SOAT2
   Evidence: PMID 2760547, 7822296, 9242919

150. Steryl-ester acylhydrolase, EC 3.1.1.13
   cholesterol-ester-lin + H2O -> cholesterol + H+ + linoleate  (endoplasmic reticulum)
   Genes: LIPA or CEL
   Evidence: PMID 11230747, 8112342

151. Acyl-CoA:cholesterol O-acyltransferase, EC 2.3.1.26
   cholesterol + gamma-linolenoyl-CoA -> cholesterol-ester-gamma-lin + CoA  (endoplasmic reticulum)
   Genes: SOAT1 or SOAT2
   Evidence: PMID 2760547, 7822296, 9242919

152. Steryl-ester acylhydrolase, EC 3.1.1.13
   cholesterol-ester-gamma-lin + H2O -> cholesterol + gamma-linolenate + H+  (endoplasmic reticulum)
   Genes: LIPA or CEL
   Evidence: PMID 11230747, 8112342

153. Acyl-CoA:cholesterol O-acyltransferase, EC 2.3.1.26
   cholesterol + dihomo-gamma-linolenoyl-CoA -> cholesterol-ester-dihomo-gamma + CoA  (endoplasmic reticulum)
   Genes: SOAT1 or SOAT2

154. Steryl-ester acylhydrolase, EC 3.1.1.13
   cholesterol-ester-dihomo-gamma + H2O -> cholesterol + dihomo-gamma-linolenate + H+  (endoplasmic reticulum)
   Genes: LIPA or CEL

155. Acyl-CoA:cholesterol O-acyltransferase, EC 2.3.1.26
   arachidonoyl-CoA + cholesterol -> cholesterol-ester-arach + CoA  (endoplasmic reticulum)
   Genes: SOAT1 or SOAT2
   Evidence: PMID 2760547, 7822296, 9242919

156. Steryl-ester acylhydrolase, EC 3.1.1.13
   cholesterol-ester-arach + H2O -> arachidonate + cholesterol + H+  (endoplasmic reticulum)
   Genes: LIPA or CEL
   Evidence: PMID 11230747, 8112342

157. Acyl-CoA:cholesterol O-acyltransferase, EC 2.3.1.26
   (7Z,10Z,13Z,16Z)-docosatetraenoyl-CoA + cholesterol -> cholesterol-ester-7,10,13,16-docosa + CoA  (endoplasmic reticulum)
   Genes: SOAT1 or SOAT2

158. Steryl-ester acylhydrolase, EC 3.1.1.13
   cholesterol-ester-7,10,13,16-docosa + H2O -> adrenic acid + cholesterol + H+  (endoplasmic reticulum)
   Genes: LIPA or CEL

159. Acyl-CoA:cholesterol O-acyltransferase, EC 2.3.1.26
   (9Z,12Z,15Z,18Z)-tetracosatetraenoyl-CoA + cholesterol -> cholesterol-ester-9,12,15,18-tetraco + CoA  (endoplasmic reticulum)
   Genes: SOAT1 or SOAT2

160. Steryl-ester acylhydrolase, EC 3.1.1.13
   cholesterol-ester-9,12,15,18-tetraco + H2O -> (9Z,12Z,15Z,18Z)-TTA + cholesterol + H+  (endoplasmic reticulum)
   Genes: LIPA or CEL

161. Acyl-CoA:cholesterol O-acyltransferase, EC 2.3.1.26
   (6Z,9Z,12Z,15Z,18Z)-tetracosapentaenoyl-CoA + cholesterol -> cholesterol-ester-6,9,12,15,18-tetraco + CoA  (endoplasmic reticulum)
   Genes: SOAT1 or SOAT2

162. Steryl-ester acylhydrolase, EC 3.1.1.13
   cholesterol-ester-6,9,12,15,18-tetraco + H2O -> (6Z,9Z,12Z,15Z,18Z)-TPA + cholesterol + H+  (endoplasmic reticulum)
   Genes: LIPA or CEL

163. Acyl-CoA:cholesterol O-acyltransferase, EC 2.3.1.26
   (4Z,7Z,10Z,13Z,16Z)-docosapentaenoyl-CoA + cholesterol -> cholesterol-ester-4,7,10,13,16-docosa + CoA  (endoplasmic reticulum)
   Genes: SOAT1 or SOAT2

164. Steryl-ester acylhydrolase, EC 3.1.1.13
   cholesterol-ester-4,7,10,13,16-docosa + H2O -> (4Z,7Z,10Z,13Z,16Z)-DPA + cholesterol + H+  (endoplasmic reticulum)
   Genes: LIPA or CEL

165. Acyl-CoA:cholesterol O-acyltransferase, EC 2.3.1.26
   (11Z,14Z)-eicosadienoyl-CoA + cholesterol -> cholesterol-ester-11,14-eicosa + CoA  (endoplasmic reticulum)
   Genes: SOAT1 or SOAT2

166. Steryl-ester acylhydrolase, EC 3.1.1.13
   cholesterol-ester-11,14-eicosa + H2O -> (11Z,14Z)-eicosadienoic acid + cholesterol + H+  (endoplasmic reticulum)
   Genes: LIPA or CEL

167. Acyl-CoA:cholesterol O-acyltransferase, EC 2.3.1.26
   (13Z,16Z)-docosadienoyl-CoA + cholesterol -> cholesterol-ester-13,16-docosa + CoA  (endoplasmic reticulum)
   Genes: SOAT1 or SOAT2

168. Steryl-ester acylhydrolase, EC 3.1.1.13
   cholesterol-ester-13,16-docosa + H2O -> (13Z,16Z)-docosadienoic acid + cholesterol + H+  (endoplasmic reticulum)
   Genes: LIPA or CEL

169. Acyl-CoA:cholesterol O-acyltransferase, EC 2.3.1.26
   10,13,16-docosatrienoyl-CoA + cholesterol -> cholesterol-ester-10,13,16-docosa + CoA  (endoplasmic reticulum)
   Genes: SOAT1 or SOAT2

170. Steryl-ester acylhydrolase, EC 3.1.1.13
   cholesterol-ester-10,13,16-docosa + H2O -> (10Z,13Z,16Z)-docosatrienoic acid + cholesterol + H+  (endoplasmic reticulum)
   Genes: LIPA or CEL

171. Steryl-ester acylhydrolase, EC 3.1.1.13
   cholesterol-ester-tridec + H2O -> cholesterol + H+ + tridecylic acid  (lysosome)
   Genes: LIPA or CEL

172. Steryl-ester acylhydrolase, EC 3.1.1.13
   cholesterol-ester-penta + H2O -> cholesterol + H+ + pentadecylic acid  (lysosome)
   Genes: LIPA or CEL

173. Steryl-ester acylhydrolase, EC 3.1.1.13
   cholesterol-ester-palm + H2O -> cholesterol + H+ + palmitate  (lysosome)
   Genes: LIPA or CEL
   Evidence: PMID 11230747, 8112342

174. Steryl-ester acylhydrolase, EC 3.1.1.13
   cholesterol-ester-palmn + H2O -> cholesterol + H+ + palmitolate  (lysosome)
   Genes: LIPA or CEL

175. Steryl-ester acylhydrolase, EC 3.1.1.13
   cholesterol-ester-stea + H2O -> cholesterol + H+ + stearate  (lysosome)
   Genes: LIPA or CEL
   Evidence: PMID 11230747, 8112342

176. Steryl-ester acylhydrolase, EC 3.1.1.13
   cholesterol-ester-ol + H2O -> cholesterol + H+ + oleate  (lysosome)
   Genes: LIPA or CEL
   Evidence: PMID 11230747, 8112342

177. Steryl-ester acylhydrolase, EC 3.1.1.13
   cholesterol-ester-nanode + H2O -> cholesterol + H+ + nonadecylic acid  (lysosome)
   Genes: LIPA or CEL

178. Steryl-ester acylhydrolase, EC 3.1.1.13
   cholesterol-ester-trico + H2O -> cholesterol + H+ + tricosanoic acid  (lysosome)
   Genes: LIPA or CEL

179. Steryl-ester acylhydrolase, EC 3.1.1.13
   cholesterol-ester-tetraco + H2O -> cholesterol + H+ + lignocerate  (lysosome)
   Genes: LIPA or CEL

Subsystem: Formation and hydrolysis of cholesterol esters